Exchange and demand reactions in an organism or community that the file does not name
Subsystem of ModelinRefCondition_sqdg181_9_c (bgoli/cbmpy-dev), a genome-scale metabolic model of an organism or community that the file does not name. It holds 61 reactions.

Boundary reactions, cytosol, both ways: DNA; Cyanophycin (multi-Larginyl-poli [L--aspartic acid]) polimer (n); Growing PHB granule; N1-(alpha-D-ribosyl)-5,6-dimethylbenzimidazole.
Boundary reactions, extracellular space, both ways: Phosphate; Fe3+; potassium; Sulfate; H2O; Cu2+; Fe2+; magnesium; Bicarbonate; O2; Sodium; Mn2+; Molybdate; Nitrate; nickel; Calcium; Co2+; H+; Zinc.
Boundary reactions, extracellular space, leaves the system: L-Alanine; L-Glutamate; L-Lysine; Glycine; Ammonium; L-Malate; Succinate; Spermidine; L-Histidine; Cyanate; H2; Pyruvate; L-Leucine; Acetate; Citrate; L-Serine; L-Glutamine; butane-2,3-diol; Putrescine; L-Arginine; D-Glucose; Fumarate; L-Proline; Ethanol; Urea; D-Fructose; CO2; Carbon monoxide; Sucrose; 2-Oxoglutarate; 2-(beta-D-Glucosyl)-sn-glycerol.
Boundary reactions, cytosol, leaves the system: Glycogen; Sulfoquinovosyldiacylglycerol (n-C18_1); 5-Methylthio-5-deoxy-D-ribulose 1-phosphate; PHB granule; DNA 5-methylcytosine; Cyanophycin (multi-Larginyl-poli [L--aspartic acid]) polimer (n+2).
Boundary reactions, extracellular space, enters the system: Photon.